One subsystem of Roseburia intestinalis L1 82 (maitevs/proyecto_redes), a genome-scale metabolic model of Roseburia intestinalis: 23 reactions and 26 genes.
The model file names no subsystems; reactions are grouped by the subsystem or pathway that their identifiers have in BiGG, VMH, KEGG or MetaCyc, so a group may be only a fragment of its pathway.

1. Acetylornithine transaminase, EC 2.6.1.11
   N(2)-acetyl-L-ornithine + 2-Oxoglutarate <-> 2-acetamido-5-oxopentanoate + L-glutamate  (cytosol)
   Genes: 536231_5_2946_7_peg

2. N-acetyl-g-glutamyl-phosphate reductase, EC 1.2.1.38
   2-acetamido-5-oxopentanoate + Nicotinamide adenine dinucleotide phosphate + Hydrogenphosphate <-> N-acetyl-L-gamma-glutamyl phosphate(3-) + Proton + Nicotinamide adenine dinucleotide phosphate - reduced  (cytosol)
   Genes: 536231_5_2943_peg

3. N-acetylglutamate synthase, EC 2.3.1.1
   Acetyl-CoA + L-glutamate -> N-acetyl-L-glutamate(2-) + Coenzyme A + Proton  (cytosol)
   Genes: 536231_5_2944_19_1_peg or 536231_5_2944_19_1_peg or 536231_5_2945_peg

4. Acetylglutamate kinase, EC 2.7.2.8
   N-acetyl-L-glutamate(2-) + ATP-energy -> N-acetyl-L-gamma-glutamyl phosphate(3-) + ADP  (cytosol)
   Genes: 536231_5_2944_19_1_peg or 536231_5_2945_peg

5. Glutamate 5-kinase, EC 2.7.2.11
   ATP-energy + L-glutamate -> ADP + L-Glutamate 5-phosphate  (cytosol)
   Genes: 536231_5_710_peg

6. Glutamate-5-semialdehyde dehydrogenase, reversible
   L-Glutamate 5-phosphate + Proton + Nicotinamide adenine dinucleotide phosphate - reduced <-> L-Glutamate 5-semialdehyde + Nicotinamide adenine dinucleotide phosphate + Hydrogenphosphate  (cytosol)
   Genes: 536231_5_713_peg

7. L-Glutamate 5-Semialdehyde Dehydratase (Spontaneous)
   L-Glutamate 5-semialdehyde -> 1-Pyrroline-5-carboxylate + Proton + Water  (cytosol)

8. L-ProlineNADP+ 5-oxidoreductase
   Nicotinamide adenine dinucleotide phosphate + L-proline <-> 1-Pyrroline-5-carboxylate + 2 Proton + Nicotinamide adenine dinucleotide phosphate - reduced  (cytosol)
   Genes: 536231_5_peg_511

9. Carbamoyl-Phosphate Synthase (Glutamine-Hydrolysing), EC 6.3.5.5
   2 ATP-energy + L-glutamine + Water + Bicarbonate -> 2 ADP + Carbamoyl phosphate + L-glutamate + 2 Proton + Hydrogenphosphate  (cytosol)
   Genes: 536231_5_41_1_peg or 536231_5_42_4_peg

10. Ornithine carbamoyltransferase, EC 2.1.3.3
   Carbamoyl phosphate + L-Ornithine <-> L-citrulline + Proton + Hydrogenphosphate  (cytosol)
   Genes: 536231_5_192_21_peg

11. Argininosuccinate Synthase, EC 6.3.4.5
   L-aspartate + ATP-energy + L-citrulline -> AMP + N(omega)-(L-Arginino)succinate + Proton + Diphosphate  (cytosol)
   Genes: 536231_5_2947_23_peg

12. Argininosuccinate Lyase, EC 4.3.2.1
   N(omega)-(L-Arginino)succinate <-> L-arginine + Fumarate  (cytosol)
   Genes: 536231_5_2666_25_peg or 536231_5_3222_26_peg

13. Arginine decarboxylase, EC 4.1.1.19
   L-arginine + Proton -> Agmatinium(2+) + Carbon dioxide  (cytosol)
   Genes: 536231_5_peg_1189 or 536231_5_peg_1695

14. Agmantine deiminase
   Agmatinium(2+) + Water -> N-Carbamoylputrescine + Ammonium  (cytosol)
   Genes: 536231_5_peg_1699

15. N-Carbamoylputrescine amidase
   2 Proton + Water + N-Carbamoylputrescine -> Carbon dioxide + Ammonium + Putrescine  (cytosol)
   Genes: 536231_5_peg_1700

16. Spermidine Synthase, EC 2.5.1.16
   S-Adenosylmethioninamine + Putrescine -> 5-Methylthioadenosine + Proton + Spermidine  (cytosol)
   Genes: 536231_5_peg_1696

17. Methylthioadenosine nucleosidase, EC 3.2.2.16, 3.2.2.9
   5-Methylthioadenosine + Water -> 5-Methylthio-D-ribose + Adenine  (cytosol)
   Genes: 536231_5_peg_1294

18. N-acetylornithine carbamoyltransferase
   N(2)-acetyl-L-ornithine + Carbamoyl phosphate -> Hydrogenphosphate + N-Acetyl-L-citrulline + Proton  (cytosol)
   Genes: 536231_5_peg_192

19. L-Erythro-4-Hydroxyglutamate:2-Oxoglutarate Aminotransferase, EC 2.6.1.23
   2-Oxoglutarate + Erythro-4-hydroxy-L-glutamate(1-) -> 4-hydroxy-2-oxoglutarate(2-) + L-glutamate  (cytosol)
   Genes: 536231_5_peg_107 or 536231_5_peg_1072 or 536231_5_peg_2804 or 536231_5_peg_506

20. L-ProlineNAD+ 5-Oxidoreductase, EC 1.5.1.2, 1.5.99.8
   Nicotinamide adenine dinucleotide + L-proline -> 1-Pyrroline-5-carboxylate + 2 Proton + Nicotinamide adenine dinucleotide - reduced  (cytosol)
   Genes: 536231_5_peg_511

21. Ornithine Decarboxylase, EC 4.1.1.17
   Proton + L-Ornithine -> Carbon dioxide + Putrescine  (cytosol)
   Genes: 536231_5_peg_1189

22. 5-Methylthioribose-1-Phosphate Isomerase, EC 5.3.1.23
   5-Methylthio-5-deoxy-D-ribose 1-phosphate <-> 5-Methylthio-5-deoxy-D-ribulose 1-phosphate  (cytosol)
   Genes: 536231_5_peg_3108

23. Carbamate kinase
   ATP-energy + Carbon dioxide + Ammonium -> ADP + Carbamoyl phosphate + 2 Proton  (cytosol)
   Genes: 536231_5_peg_2776

Subsystem: Arginine and proline metabolism